EMBL GEMs Caulobacter crescentus NA1000: 4 hydroxyphenylacetate catabolism
Organism: Caulobacter crescentus NA1000
6 reactions and 2 genes.
The model file names no subsystems; reactions are grouped by the subsystem or pathway that their identifiers have in BiGG, VMH, KEGG or MetaCyc, so a group may be only a fragment of its pathway.

1. 3 4 dihydroxyphenylacetate 2 3 dioxygenase (DHPDO), EC 1.13.11.15
   O2 + 3-4-Dihydroxyphenylacetate → H+ + 2-Hydroxy-5-carboxymethylmuconate-Semialdehyde  (cytosol)

2. 4 carboxy 2 hydroxymuconate 6 semialdehyde dehydrogenase (CMCMSAD), EC 1.2.1.60
   H2O + NAD+ + 2-Hydroxy-5-carboxymethylmuconate-Semialdehyde → 2 H+ + NADH + 5-Carboxymethyl-2-hydroxymuconate  (cytosol)

3. 5 carboxymethyl 2 hydroxymuconate delta isomerase (CMHMI), EC 5.3.3.10
   5-Carboxymethyl-2-hydroxymuconate → 5-Carboxy-2-oxohept-3-enedioate  (cytosol)
   Genes: CCNA_01700 [YP_002517073_1]

4. 5 carboxy 2 oxohept 3 enedioate decarboxylation (OPTCCL)
   H+ + 5-Carboxy-2-oxohept-3-enedioate → CO2 + 2-Hydroxyhepta-2-4-dienedioate  (cytosol)
   Genes: CCNA_03682 [YP_002519055_1]

5. 2hh24dd hydratase (2HH24DDH)
   H2O + 2-Hydroxyhepta-2-4-dienedioate → 4-Hydroxy-2-ketopimelate  (cytosol)

6. 4h2kpi Lyase (4H2KPILY), EC 4.1.2.52
   4-Hydroxy-2-ketopimelate → Pyruvate + Succinic semialdehyde  (cytosol)